A KEGG organism pathway
Organism: Psychrobacter sp. DAB_AL43B (Prokaryotes > Bacteria > other Gammaproteobacteria > Psychrobacter) (part 2 of 2)
Derived from the reference map by orthology, which does not show that the pathway is active here.

[Further reactions]
  D-Mannose 6-phosphate <=> D-Mannose 1-phosphate (R01818, EC 5.4.2.8). Catalysed by phosphomannomutase: manB (DABAL43B_0131); phosphomannomutase / phosphoglucomutase: algC (DABAL43B_0673).
  Anthraniloyl-CoA <=> 2-Methylquinolin-4-ol. Anthraniloyl-CoA + 2 Malonyl-CoA <=> 2-Methylquinolin-4-ol + 3 CO2 + 3 CoA (R12049, EC 2.3.1.-). Catalysed by acyl carrier protein: acpP (DABAL43B_0610).
  Indoleglycerol phosphate <=> Indole. Indoleglycerol phosphate <=> Indole + D-Glyceraldehyde 3-phosphate (R02340, EC 4.2.1.20). Catalysed by tryptophan synthase alpha chain: trpA; tryptophan synthase beta chain: trpB1, trpB3.
  L-Methionine <=> S-Adenosyl-L-methionine. Orthophosphate + Diphosphate + S-Adenosyl-L-methionine <=> ATP + L-Methionine + H2O (R00177, EC 2.5.1.6). Catalysed by S-adenosylmethionine synthetase: metK (DABAL43B_1008).
  L-Serine <=> O-Acetyl-L-serine. L-Serine + Acetyl-CoA <=> O-Acetyl-L-serine + CoA (R00586, EC 2.3.1.30). Catalysed by serine O-acetyltransferase: cysE (DABAL43B_1612).
  L-Arogenate <=> L-Phenylalanine. L-Arogenate <=> L-Phenylalanine + H2O + CO2 (R00691, EC 4.2.1.51). Catalysed by chorismate mutase / prephenate dehydratase: pheA.
  Cadaverine => N-Hydroxycadaverine. Cadaverine + FADH2 + Oxygen <=> N-Hydroxycadaverine + FAD + H2O (R13598, EC 1.14.13.-). Catalysed by putrescine/cadaverine/1,3-diaminopropane N-hydroxylase: rhbE (DABAL43B_1549).
  L-Glutamate + L-Cysteine => gamma-L-Glutamyl-L-cysteine. ATP + L-Glutamate + L-Cysteine <=> ADP + Orthophosphate + gamma-L-Glutamyl-L-cysteine (R00894, EC 6.3.2.2). Catalysed by glutamate---cysteine ligase: gshA (DABAL43B_0047).
  trans,trans-Farnesyl diphosphate <=> di-trans,poly-cis-Undecaprenyl diphosphate. trans,trans-Farnesyl diphosphate + 8 Isopentenyl diphosphate <=> di-trans,poly-cis-Undecaprenyl diphosphate + 8 Diphosphate (R06447, EC 2.5.1.31). Catalysed by undecaprenyl diphosphate synthase: uppS (DABAL43B_1990).
  trans,trans-Farnesyl diphosphate <=> all-trans-Octaprenyl diphosphate. trans,trans-Farnesyl diphosphate + 5 Isopentenyl diphosphate <=> all-trans-Octaprenyl diphosphate + 5 Diphosphate (R09248, EC 2.5.1.90). Catalysed by octaprenyl-diphosphate synthase: ispB (DABAL43B_2061).
  Acyl-carrier protein + Malonyl-CoA <=> Malonyl-[acyl-carrier protein]. Malonyl-CoA + Acyl-carrier protein <=> CoA + Malonyl-[acyl-carrier protein] (R01626, EC 2.3.1.39). Catalysed by [acyl-carrier-protein] S-malonyltransferase: fabD (DABAL43B_0608).
  Acetyl-CoA <=> Malonyl-CoA. ATP + Acetyl-CoA + HCO3- <=> ADP + Orthophosphate + Malonyl-CoA (R00742, EC 6.4.1.2). Catalysed by acetyl-CoA carboxylase, biotin carboxylase subunit: accC (DABAL43B_1672); acetyl-CoA carboxylase carboxyl transferase subunit alpha: accA (DABAL43B_0198); acetyl-CoA carboxylase carboxyl transferase subunit beta: accD (DABAL43B_0546); acetyl-CoA carboxylase biotin carboxyl carrier protein: accB3 (DABAL43B_1671).
  Acetaldehyde <=> Acetate. Acetaldehyde + NAD+ + H2O <=> Acetate + NADH + H+ (R00710, EC 1.2.1.3). Catalysed by aldehyde dehydrogenase (NAD+): pchA (DABAL43B_1207).
  Acetate <=> Acetyl-CoA. ATP + Acetate + CoA <=> AMP + Diphosphate + Acetyl-CoA (R00235, EC 6.2.1.1). Catalysed by acetyl-CoA synthetase: acsA (DABAL43B_0246), DABAL43B_1000.
  Propanoyl-CoA + Acetyl-CoA <=> 2-Methylacetoacetyl-CoA. Propanoyl-CoA + Acetyl-CoA <=> CoA + 2-Methylacetoacetyl-CoA (R00927, EC 2.3.1.16). Catalysed by acetyl-CoA acyltransferase: fadA3.
  Acetaldehyde <=> Acetate. Acetaldehyde + NADP+ + H2O <=> Acetate + NADPH + H+ (R00711, EC 1.2.1.-). Catalysed by aldehyde dehydrogenase: dhaS (DABAL43B_2118).
  Malonyl-CoA <=> Dodecanoyl-[acyl-carrier protein]. Malonyl-CoA + Acetyl-CoA <=> Dodecanoyl-[acyl-carrier protein] (R11671). Catalysed by 3-oxoacyl-[acyl-carrier protein] reductase: fabG1 (DABAL43B_0609), fabG3 (DABAL43B_1772), DABAL43B_2467; enoyl-[acyl-carrier protein] reductase I: fabI (DABAL43B_1391); [acyl-carrier-protein] S-malonyltransferase: fabD.
  Pyruvate <=> Phosphoenolpyruvate. ATP + Pyruvate + H2O <=> AMP + Phosphoenolpyruvate + Orthophosphate (R00199, EC 2.7.9.2). Catalysed by pyruvate, water dikinase: ppsA (DABAL43B_1804).
  Pyruvate <=> Acetyl-CoA. Pyruvate + CoA + NAD+ <=> Acetyl-CoA + CO2 + NADH + H+ (R00209, EC 1.2.1.104). Catalysed by pyruvate dehydrogenase E1 component: aceE (DABAL43B_1791); dihydrolipoyl dehydrogenase: lpd, DABAL43B_0930; pyruvate dehydrogenase E2 component (dihydrolipoyllysine-residue acetyltransferase): aceF (DABAL43B_1790).
  Dopamine <=> 3,4-Dihydroxyphenylacetaldehyde. Dopamine + H2O + Oxygen <=> 3,4-Dihydroxyphenylacetaldehyde + Ammonia + Hydrogen peroxide (R04300, EC 1.4.3.4). Catalysed by monoamine oxidase: DABAL43B_1538, DABAL43B_1710.
  L-Tyrosine <=> 3-(4-Hydroxyphenyl)pyruvate. L-Tyrosine + 2-Oxoglutarate <=> 3-(4-Hydroxyphenyl)pyruvate + L-Glutamate (R00734, EC 2.6.1.57, 2.6.1.9). Catalysed by histidinol-phosphate aminotransferase: hisC1, hisC3; aromatic-amino-acid transaminase: tyrB.
  Dimethylallyl diphosphate <=> tRNA containing 6-isopentenyladenosine. Dimethylallyl diphosphate + tRNA adenine <=> Diphosphate + tRNA containing 6-isopentenyladenosine (R01122, EC 2.5.1.75). Catalysed by tRNA dimethylallyltransferase: miaA (DABAL43B_1252).
  Dimethylallyl diphosphate <=> 1-Hydroxy-2-methyl-2-butenyl 4-diphosphate. Dimethylallyl diphosphate + 2 Oxidized ferredoxin + H2O <=> 1-Hydroxy-2-methyl-2-butenyl 4-diphosphate + 2 Reduced ferredoxin + 2 H+ (R08210, EC 1.17.7.4). Catalysed by 4-hydroxy-3-methylbut-2-en-1-yl diphosphate reductase: ispH.
  Menaquinone <=> Menaquinol. Menaquinone + H+ + NADH <=> Menaquinol + NAD+ (R02964, EC 1.6.5.2). Catalysed by NAD(P)H dehydrogenase (quinone): wrbA (DABAL43B_0631), DABAL43B_1712.
  Phylloquinol <=> Phylloquinone. Phylloquinone + NADH + H+ <=> Phylloquinol + NAD+ (R03816, EC 1.6.5.2). Catalysed by NAD(P)H dehydrogenase (quinone): wrbA, DABAL43B_1712.
  Diacetyl <=> (S)-Acetoin. Diacetyl + NADH + H+ <=> (S)-Acetoin + NAD+ (R09078, EC 1.1.1.304). Catalysed by meso-butanediol dehydrogenase / (S,S)-butanediol dehydrogenase / diacetyl reductase: DABAL43B_2727.
  L-Valine <=> 3-Methyl-2-oxobutanoic acid. L-Valine + Pyruvate <=> 3-Methyl-2-oxobutanoic acid + L-Alanine (R01215, EC 2.6.1.66). Catalysed by valine--pyruvate aminotransferase: avtA (DABAL43B_2767); alanine-synthesizing transaminase: DABAL43B_0797.
  2-Oxoglutarate <=> Succinyl-CoA. 2-Oxoglutarate + CoA + NAD+ <=> Succinyl-CoA + CO2 + NADH + H+ (R08549, EC 1.2.1.105). Catalysed by 2-oxoglutarate dehydrogenase E1 component: sucA (DABAL43B_0122); dihydrolipoyl dehydrogenase: lpd, DABAL43B_0930; 2-oxoglutarate dehydrogenase E2 component (dihydrolipoamide succinyltransferase): sucB (DABAL43B_0123).
  L-Glutamate <=> 2-Oxoglutarate. 2 L-Glutamate + NADP+ <=> L-Glutamine + 2-Oxoglutarate + NADPH + H+ (R00114, EC 1.4.1.13). Catalysed by glutamate synthase (NADPH) large chain: gltB3 (DABAL43B_2471); glutamate synthase (NADPH) small chain: gltD (DABAL43B_2470).
  L-Glutamate <=> L-Glutamyl 5-phosphate. ATP + L-Glutamate <=> ADP + L-Glutamyl 5-phosphate (R00239, EC 2.7.2.11). Catalysed by glutamate 5-kinase: proB (DABAL43B_1959).
  L-Glutamate <=> N-Acetyl-L-glutamate. Acetyl-CoA + L-Glutamate <=> CoA + N-Acetyl-L-glutamate (R00259, EC 2.3.1.1). Catalysed by glutamate N-acetyltransferase / amino-acid N-acetyltransferase: argJ (DABAL43B_1631); amino-acid N-acetyltransferase: argA (DABAL43B_2723).
  N-Acetyl-L-glutamate <=> N-Acetyl-L-glutamate 5-phosphate. ATP + N-Acetyl-L-glutamate <=> ADP + N-Acetyl-L-glutamate 5-phosphate (R02649, EC 2.7.2.8). Catalysed by acetylglutamate kinase: argB (DABAL43B_0672).
  Uroporphyrinogen I <=> Coproporphyrinogen I. Uroporphyrinogen I <=> Coproporphyrinogen I + 4 CO2 (R04972, EC 4.1.1.37). Catalysed by uroporphyrinogen decarboxylase: hemE.
  3-Phospho-D-glycerate <=> 3-Phospho-D-glyceroyl phosphate. ATP + 3-Phospho-D-glycerate <=> ADP + 3-Phospho-D-glyceroyl phosphate (R01512, EC 2.7.2.3). Catalysed by phosphoglycerate kinase: pgk (DABAL43B_0784).
  3-Phospho-D-glycerate <=> 3-Phosphonooxypyruvate. 3-Phospho-D-glycerate + NAD+ <=> 3-Phosphonooxypyruvate + NADH + H+ (R01513, EC 1.1.1.95). Catalysed by D-3-phosphoglycerate dehydrogenase / 2-oxoglutarate reductase: serA (DABAL43B_0469).
  L-Serine <=> Pyruvate. L-Serine <=> Pyruvate + Ammonia (R00220, EC 4.3.1.17, 4.3.1.19). Catalysed by L-serine dehydratase: sdaA (DABAL43B_1629); threonine dehydratase: ilvA (DABAL43B_1349).
  L-Serine <=> O-Phospho-L-serine. O-Phospho-L-serine + H2O <=> L-Serine + Orthophosphate (R00582, EC 3.1.3.3). Catalysed by phosphoserine phosphatase: serB (DABAL43B_2451).
  O-Phospho-L-serine <=> 3-Phosphonooxypyruvate. O-Phospho-L-serine + 2-Oxoglutarate <=> 3-Phosphonooxypyruvate + L-Glutamate (R04173, EC 2.6.1.52). Catalysed by phosphoserine aminotransferase: serC (DABAL43B_1382).
  L-Cystathionine <=> L-Homocysteine. L-Cystathionine + H2O <=> L-Homocysteine + Ammonia + Pyruvate (R01286, EC 4.4.1.13). Catalysed by cysteine-S-conjugate beta-lyase: patB (DABAL43B_0009).
  L-Homocysteine <=> L-Methionine. 5-Methyltetrahydrofolate + L-Homocysteine <=> Tetrahydrofolate + L-Methionine (R00946, EC 2.1.1.13). Catalysed by 5-methyltetrahydrofolate--homocysteine methyltransferase: metH (DABAL43B_0522).
  2-(2'-Methylthio)ethylmalic acid <=> 3-(2'-Methylthio)ethylmalic acid (R08620, EC 4.2.1.170). Catalysed by 3-isopropylmalate/(R)-2-methylmalate dehydratase large subunit: leuC.
  2-Oxo-5-methylthiopentanoic acid <=> Homomethionine. 2-Oxo-5-methylthiopentanoic acid + L-Amino acid <=> Homomethionine + 2-Oxo acid (R08622, EC 2.6.1.-). Catalysed by branched-chain amino acid aminotransferase: ilvE.
  L-Homocysteine <=> L-Methionine. 5-Methyltetrahydropteroyltri-L-glutamate + L-Homocysteine <=> Tetrahydropteroyltri-L-glutamate + L-Methionine (R04405, EC 2.1.1.14). Catalysed by 5-methyltetrahydropteroyltriglutamate--homocysteine methyltransferase: metE3 (DABAL43B_2715).
  D-Glycerate <=> 2-Phospho-D-glycerate. D-Glycerate + ATP <=> 2-Phospho-D-glycerate + ADP (R08572, EC 2.7.1.165). Catalysed by glycerate 2-kinase: glxK (DABAL43B_1812).
  2-Phospho-D-glycerate <=> Phosphoenolpyruvate. 2-Phospho-D-glycerate <=> Phosphoenolpyruvate + H2O (R00658, EC 4.2.1.11). Catalysed by enolase 1/2/3: eno (DABAL43B_2151).
  2-Phospho-D-glycerate <=> 3-Phospho-D-glycerate (R01518, EC 5.4.2.12). Catalysed by 2,3-bisphosphoglycerate-independent phosphoglycerate mutase: gpmI (DABAL43B_0776).
  Ammonia <=> L-Glutamine. L-Glutamine + H2O <=> L-Glutamate + Ammonia (R00256, EC 6.3.5.5). Catalysed by carbamoyl-phosphate synthase large subunit: carB; carbamoyl-phosphate synthase small subunit: carA.
  L-Proline <=> (S)-1-Pyrroline-5-carboxylate. L-Proline + NAD+ <=> (S)-1-Pyrroline-5-carboxylate + NADH + H+ (R01248, EC 1.5.1.2). Catalysed by pyrroline-5-carboxylate reductase: proC (DABAL43B_0200).
  L-Proline <=> (S)-1-Pyrroline-5-carboxylate. L-Proline + NADP+ <=> (S)-1-Pyrroline-5-carboxylate + NADPH + H+ (R01251, EC 1.5.1.2). Catalysed by pyrroline-5-carboxylate reductase: proC.
  L-Proline <=> (S)-1-Pyrroline-5-carboxylate. L-Proline + Quinone <=> (S)-1-Pyrroline-5-carboxylate + Hydroquinone (R01253, EC 1.5.5.2). Catalysed by RHH-type transcriptional regulator, proline utilization regulon repressor / proline dehydrogenase / delta 1-pyrroline-5-carboxylate dehydrogenase: putA (DABAL43B_1703).
  ATP + Glycerol <=> ADP + sn-Glycerol 3-phosphate (R00847, EC 2.7.1.30). Catalysed by glycerol kinase: glpK (DABAL43B_1797).
  Links D-Glyceraldehyde and D-Glycerate. D-Glyceraldehyde + NAD+ + H2O <=> D-Glycerate + NADH + H+ (R01752, EC 1.2.1.3). Catalysed by aldehyde dehydrogenase (NAD+): pchA.
  Links Triacylglycerol and 1,2-Diacyl-sn-glycerol. Triacylglycerol + H2O <=> 1,2-Diacyl-sn-glycerol + Fatty acid (R02250, EC 3.1.1.3). Catalysed by triacylglycerol lipase: DABAL43B_0511, hlyC (DABAL43B_1143).
  CDP-diacylglycerol <=> Phosphatidylserine. CDP-diacylglycerol + L-Serine <=> CMP + Phosphatidylserine (R01800, EC 2.7.8.8). Catalysed by CDP-diacylglycerol---serine O-phosphatidyltransferase: pssA (DABAL43B_0648).
  Phosphatidylserine <=> Phosphatidylethanolamine. Phosphatidylserine <=> Phosphatidylethanolamine + CO2 (R02055, EC 4.1.1.65). Catalysed by phosphatidylserine decarboxylase: psd (DABAL43B_2526).
  Phosphatidate <=> CDP-diacylglycerol. CTP + Phosphatidate <=> Diphosphate + CDP-diacylglycerol (R01799, EC 2.7.7.41). Catalysed by phosphatidate cytidylyltransferase: ynbB (DABAL43B_0712), cdsA (DABAL43B_1989).
  1,2-Diacyl-sn-glycerol <=> Phosphatidate. ATP + 1,2-Diacyl-sn-glycerol <=> ADP + Phosphatidate (R02240, EC 2.7.1.107). Catalysed by diacylglycerol kinase (ATP): dgk (DABAL43B_1533), dgkA (DABAL43B_2539).
  Links Triacylglycerol and 1,2-Diacyl-sn-glycerol. Triacylglycerol + CoA <=> 1,2-Diacyl-sn-glycerol + Acyl-CoA (R02251, EC 2.3.1.20). Catalysed by wax synthase / diacylglycerol O-acyltransferase: DABAL43B_0295.
  Phosphatidylcholine <=> (9Z,12Z,15Z)-Octadecatrienoic acid. Phosphatidylcholine + H2O <=> 1-Acyl-sn-glycero-3-phosphocholine + (9Z,12Z,15Z)-Octadecatrienoic acid (R07859, EC 3.1.1.4). Catalysed by phospholipase A1/A2: pldA (DABAL43B_0311).
  Phosphatidylcholine <=> (9Z,12Z,15Z)-Octadecatrienoic acid. Phosphatidylcholine + H2O <=> 2-Acyl-sn-glycero-3-phosphocholine + (9Z,12Z,15Z)-Octadecatrienoic acid (R07860, EC 3.1.1.32). Catalysed by phospholipase A1/A2: pldA.
  ADP <=> ATP. ATP + NDP <=> ADP + Nucleoside triphosphate (R00331, EC 2.7.4.6). Catalysed by nucleoside-diphosphate kinase: ndk (DABAL43B_0751).
  L-Glutamate 5-semialdehyde <=> L-Glutamyl 5-phosphate. L-Glutamate 5-semialdehyde + Orthophosphate + NADP+ <=> L-Glutamyl 5-phosphate + NADPH + H+ (R03313, EC 1.2.1.41). Catalysed by glutamate-5-semialdehyde dehydrogenase: proA (DABAL43B_0376).
  N-Acetyl-L-glutamate 5-semialdehyde <=> N-Acetyl-L-glutamate 5-phosphate. N-Acetyl-L-glutamate 5-semialdehyde + Orthophosphate + NADP+ <=> N-Acetyl-L-glutamate 5-phosphate + NADPH + H+ (R03443, EC 1.2.1.38). Catalysed by N-acetyl-gamma-glutamyl-phosphate reductase: argC (DABAL43B_1957).
  L-Ornithine <=> Putrescine. L-Ornithine <=> Putrescine + CO2 (R00670, EC 4.1.1.17). Catalysed by ornithine decarboxylase: speC (DABAL43B_0041).
  sn-Glycerol 3-phosphate <=> Glycerone phosphate. sn-Glycerol 3-phosphate + NAD+ <=> Glycerone phosphate + NADH + H+ (R00842, EC 1.1.1.94). Catalysed by glycerol-3-phosphate dehydrogenase (NAD(P)+): gpsA (DABAL43B_1744).
  sn-Glycerol 3-phosphate <=> Glycerone phosphate. sn-Glycerol 3-phosphate + NADP+ <=> Glycerone phosphate + NADPH + H+ (R00844, EC 1.1.1.94). Catalysed by glycerol-3-phosphate dehydrogenase (NAD(P)+): gpsA.
  sn-Glycerol 3-phosphate <=> Glycerone phosphate. sn-Glycerol 3-phosphate + FAD <=> Glycerone phosphate + FADH2 (R00848, EC 1.1.5.3). Catalysed by glycerol-3-phosphate dehydrogenase: glpD (DABAL43B_0012).
  sn-Glycerol 3-phosphate <=> 1-Acyl-sn-glycerol 3-phosphate. sn-Glycerol 3-phosphate + Acyl-CoA <=> 1-Acyl-sn-glycerol 3-phosphate + CoA (R00851, EC 2.3.1.15). Catalysed by glycerol-3-phosphate O-acyltransferase: plsB (DABAL43B_0162).
  D-Ribulose 5-phosphate <=> D-Xylulose 5-phosphate (R01529, EC 5.1.3.1). Catalysed by ribulose-phosphate 3-epimerase: rpe (DABAL43B_2290).
  2-Polyprenyl-6-methoxyphenol <=> 2-Polyprenyl-6-methoxy-1,4-benzoquinone. 2-Polyprenyl-6-methoxyphenol + Oxygen <=> 2-Polyprenyl-6-methoxy-1,4-benzoquinone + H2O (R08773, EC 1.14.13.-). Catalysed by 2-octaprenyl-6-methoxyphenol hydroxylase: ubiH.
  2-Polyprenyl-6-methoxy-1,4-benzoquinone <=> 2-Polyprenyl-3-methyl-6-methoxy-1,4-benzoquinone. 2-Polyprenyl-6-methoxy-1,4-benzoquinone + S-Adenosyl-L-methionine <=> 2-Polyprenyl-3-methyl-6-methoxy-1,4-benzoquinone + S-Adenosyl-L-homocysteine (R08774). Catalysed by demethylmenaquinone methyltransferase / 2-methoxy-6-polyprenyl-1,4-benzoquinol methylase: ubiE.
  2-Polyprenyl-3-methyl-6-methoxy-1,4-benzoquinone <=> 2-Polyprenyl-3-methyl-5-hydroxy-6-methoxy-1,4-benzoquinone. 2-Polyprenyl-3-methyl-6-methoxy-1,4-benzoquinone + Reduced acceptor + Oxygen <=> 2-Polyprenyl-3-methyl-5-hydroxy-6-methoxy-1,4-benzoquinone + Acceptor + H2O (R08775, EC 1.14.13.-). Catalysed by 3-demethoxyubiquinol 3-hydroxylase: DABAL43B_1968.
  D-Fructose 1,6-bisphosphate <=> Glycerone phosphate + D-Glyceraldehyde 3-phosphate (R01068, EC 4.1.2.13). Catalysed by fructose-bisphosphate aldolase, class I: DABAL43B_0103; fructose-bisphosphate aldolase, class II: fda (DABAL43B_0786).
  D-Glyceraldehyde 3-phosphate <=> Glycerone phosphate (R01015, EC 5.3.1.1). Catalysed by triosephosphate isomerase (TIM): tpiA (DABAL43B_0078).
  D-Glyceraldehyde 3-phosphate <=> 3-Phospho-D-glyceroyl phosphate. D-Glyceraldehyde 3-phosphate + Orthophosphate + NAD+ <=> 3-Phospho-D-glyceroyl phosphate + NADH + H+ (R01061, EC 1.2.1.12). Catalysed by glyceraldehyde 3-phosphate dehydrogenase (phosphorylating): gapA (DABAL43B_1961), epd (DABAL43B_2116).
  D-Glyceraldehyde 3-phosphate + D-Fructose 6-phosphate <=> D-Erythrose 4-phosphate + D-Xylulose 5-phosphate. D-Fructose 6-phosphate + D-Glyceraldehyde 3-phosphate <=> D-Erythrose 4-phosphate + D-Xylulose 5-phosphate (R01067, EC 2.2.1.1). Catalysed by transketolase: tkt (DABAL43B_2126).
  D-Glyceraldehyde 3-phosphate + Sedoheptulose 7-phosphate <=> D-Xylulose 5-phosphate + D-Ribose 5-phosphate. Sedoheptulose 7-phosphate + D-Glyceraldehyde 3-phosphate <=> D-Ribose 5-phosphate + D-Xylulose 5-phosphate (R01641, EC 2.2.1.1). Catalysed by transketolase: tkt.
  D-Ribose 5-phosphate <=> 5-Phospho-alpha-D-ribose 1-diphosphate. ATP + D-Ribose 5-phosphate <=> AMP + 5-Phospho-alpha-D-ribose 1-diphosphate (R01049, EC 2.7.6.1). Catalysed by ribose-phosphate pyrophosphokinase: prs (DABAL43B_0210).
  D-Ribose 5-phosphate <=> D-Ribulose 5-phosphate (R01056, EC 5.3.1.6). Catalysed by ribose 5-phosphate isomerase A: rpiA (DABAL43B_1351).
  D-Glyceraldehyde 3-phosphate + Sedoheptulose 7-phosphate <=> D-Erythrose 4-phosphate + D-Fructose 6-phosphate. Sedoheptulose 7-phosphate + D-Glyceraldehyde 3-phosphate <=> D-Erythrose 4-phosphate + D-Fructose 6-phosphate (R08575, EC 2.2.1.2). Catalysed by transaldolase: tal (DABAL43B_1621).
  D-Fructose 6-phosphate <=> D-Fructose 1,6-bisphosphate. D-Fructose 1,6-bisphosphate + H2O <=> D-Fructose 6-phosphate + Orthophosphate (R00762, EC 3.1.3.11). Catalysed by fructose-1,6-bisphosphatase I: fbp (DABAL43B_0623).
  2-Oxoadipate <=> Glutaryl-CoA. 2-Oxoadipate + CoA + NAD+ <=> Glutaryl-CoA + CO2 + NADH + H+ (R01933, EC 1.2.1.-). Catalysed by dihydrolipoyl dehydrogenase: lpd, DABAL43B_0930; 2-oxoglutarate dehydrogenase E2 component (dihydrolipoamide succinyltransferase): sucB.
  Glutaryl-CoA <=> Crotonoyl-CoA. Glutaryl-CoA + Electron-transferring flavoprotein <=> Crotonoyl-CoA + Reduced electron-transferring flavoprotein + CO2 (R02488, EC 1.3.8.6). Catalysed by glutaryl-CoA dehydrogenase: gcdH (DABAL43B_0983).
  Indole <=> L-Tryptophan. L-Serine + Indole <=> L-Tryptophan + H2O (R00674, EC 4.2.1.20). Catalysed by tryptophan synthase alpha chain: trpA; tryptophan synthase beta chain: trpB1, trpB3.
  meso-2,6-Diaminoheptanedioate <=> L-2-Amino-6-oxoheptanedioate. meso-2,6-Diaminoheptanedioate + NADP+ + H2O <=> L-2-Amino-6-oxoheptanedioate + Ammonia + NADPH + H+ (R02755, EC 1.4.1.16). Catalysed by diaminopimelate dehydrogenase: DABAL43B_2080.
  Prephenate <=> 3-(4-Hydroxyphenyl)pyruvate. Prephenate + NAD+ <=> 3-(4-Hydroxyphenyl)pyruvate + CO2 + NADH + H+ (R01728, EC 1.3.1.12). Catalysed by cyclohexadieny/prephenate dehydrogenase / 3-phosphoshikimate 1-carboxyvinyltransferase: aroA.
  Isocitrate <=> Oxalosuccinate. Isocitrate + NADP+ <=> Oxalosuccinate + NADPH + H+ (R01899, EC 1.1.1.42). Catalysed by isocitrate dehydrogenase: icd (DABAL43B_0367), icd2 (DABAL43B_0368).
  Oxalosuccinate <=> 2-Oxoglutarate. Oxalosuccinate <=> 2-Oxoglutarate + CO2 (R00268, EC 1.1.1.42). Catalysed by isocitrate dehydrogenase: icd, icd2.
  (S)-Malate <=> Fumarate. (S)-Malate <=> Fumarate + H2O (R01082, EC 4.2.1.2). Catalysed by fumarate hydratase, class II: fumC (DABAL43B_2175).
  D-Glucose 1-phosphate <=> alpha-D-Glucose 6-phosphate (R00959, EC 5.4.2.2). Catalysed by phosphomannomutase / phosphoglucomutase: algC.
  alpha-D-Glucose 6-phosphate <=> beta-D-Glucose 6-phosphate (R02739, EC 5.3.1.9). Catalysed by glucose-6-phosphate isomerase: pgi (DABAL43B_0129).
  alpha-D-Glucose 6-phosphate <=> beta-D-Fructose 6-phosphate (R02740, EC 5.3.1.9). Catalysed by glucose-6-phosphate isomerase: pgi.
  alpha-D-Glucose 6-phosphate <=> D-Fructose 6-phosphate (R13199, EC 5.3.1.9). Catalysed by glucose-6-phosphate isomerase: pgi.
  D-Glucose 1-phosphate <=> D-Glucose 6-phosphate (R08639, EC 5.4.2.2). Catalysed by phosphomannomutase / phosphoglucomutase: algC.
  D-Glucose 6-phosphate <=> D-Fructose 6-phosphate (R00771, EC 5.3.1.9). Catalysed by glucose-6-phosphate isomerase: pgi.
  1D-myo-Inositol 3-phosphate <=> myo-Inositol. 1D-myo-Inositol 3-phosphate + H2O <=> myo-Inositol + Orthophosphate (R01187, EC 3.1.3.25). Catalysed by myo-inositol-1(or 4)-monophosphatase: suhB (DABAL43B_0294).
  L-Homoserine <=> O-Succinyl-L-homoserine. Succinyl-CoA + L-Homoserine <=> CoA + O-Succinyl-L-homoserine (R01777, EC 2.3.1.46). Catalysed by homoserine O-acetyltransferase/O-succinyltransferase: metX (DABAL43B_0476).
  Succinate <=> Succinyl-CoA. ATP + Succinate + CoA <=> ADP + Orthophosphate + Succinyl-CoA (R00405, EC 6.2.1.5). Catalysed by succinyl-CoA synthetase alpha subunit: sucD (DABAL43B_0126); succinyl-CoA synthetase beta subunit: sucC (DABAL43B_0125).
  Succinate <=> Fumarate. Quinone + Succinate <=> Hydroquinone + Fumarate (R02164, EC 1.3.5.1). Catalysed by succinate dehydrogenase flavoprotein subunit: sdhA (DABAL43B_0120); succinate dehydrogenase iron-sulfur subunit: sdhB1 (DABAL43B_0121), sdhB3 (DABAL43B_1149); succinate dehydrogenase cytochrome b subunit: sdhC (DABAL43B_0118); succinate dehydrogenase membrane anchor subunit: sdhD (DABAL43B_0119).
  Succinate <=> Succinyl-CoA. Succinyl-CoA + Acetate <=> Acetyl-CoA + Succinate (R10343, EC 2.8.3.18). Catalysed by succinyl-CoA:acetate CoA-transferase: cat1 (DABAL43B_1591).
  L-Threonine <=> 2-Oxobutanoate. L-Threonine <=> 2-Oxobutanoate + Ammonia (R00996, EC 4.3.1.19). Catalysed by threonine dehydratase: ilvA.
  Fe-coproporphyrin III <=> Coproporphyrin III. Fe-coproporphyrin III + 2 H+ <=> Coproporphyrin III + Fe2+ (R11329, EC 4.99.1.9). Catalysed by protoporphyrin/coproporphyrin ferrochelatase: hemH.
  Aminofructose 6-phosphate <=> Iminoerythrose 4-phosphate. Aminofructose 6-phosphate + D-Ribose 5-phosphate <=> Iminoerythrose 4-phosphate + Sedoheptulose 7-phosphate (R06590, EC 2.2.1.1). Catalysed by transketolase: tkt.
  AMP <=> ADP. ATP + AMP <=> 2 ADP (R00127, EC 2.7.4.3). Catalysed by adenylate kinase: adk (DABAL43B_2044).
  IMP <=> 1-(5'-Phosphoribosyl)-5-formamido-4-imidazolecarboxamide. IMP + H2O <=> 1-(5'-Phosphoribosyl)-5-formamido-4-imidazolecarboxamide (R01127, EC 3.5.4.10). Catalysed by phosphoribosylaminoimidazolecarboxamide formyltransferase / IMP cyclohydrolase: purH (DABAL43B_1927).
  IMP <=> Xanthosine 5'-phosphate. IMP + NAD+ + H2O <=> Xanthosine 5'-phosphate + NADH + H+ (R01130, EC 1.1.1.205). Catalysed by IMP dehydrogenase: guaB (DABAL43B_1197).
  Xanthosine 5'-phosphate <=> Xanthine. Xanthosine 5'-phosphate + Diphosphate <=> Xanthine + 5-Phospho-alpha-D-ribose 1-diphosphate (R02142, EC 2.4.2.8). Catalysed by hypoxanthine phosphoribosyltransferase: hpt (DABAL43B_1479).
  Xanthosine 5'-phosphate <=> Xanthosine. Xanthosine 5'-phosphate + H2O <=> Xanthosine + Orthophosphate (R02719, EC 3.1.3.5). Catalysed by 5'-nucleotidase: DABAL43B_2571; 5'/3'-nucleotidase: surE (DABAL43B_0764).
  Xanthosine <=> Xanthine. Xanthosine + Orthophosphate <=> Xanthine + alpha-D-Ribose 1-phosphate (R02297, EC 2.4.2.1). Catalysed by purine/pyrimidine-nucleoside phosphorylase: DABAL43B_0072, DABAL43B_0997.
  L-Asparagine <=> L-Aspartate. L-Asparagine + H2O <=> L-Aspartate + Ammonia (R00485, EC 3.5.1.1). Catalysed by L-asparaginase: ansA (DABAL43B_1852).
  Sulfate <=> Adenylyl sulfate. ATP + Sulfate <=> Diphosphate + Adenylyl sulfate (R00529, EC 2.7.7.4). Catalysed by sulfate adenylyltransferase: sat (DABAL43B_1431).
  N-Acetylornithine <=> L-Ornithine. N-Acetylornithine + H2O <=> Acetate + L-Ornithine (R00669, EC 3.5.1.16). Catalysed by acetylornithine deacetylase: argE (DABAL43B_2347).
  Ethanol <=> Acetaldehyde. Ethanol + NAD+ <=> Acetaldehyde + NADH + H+ (R00754, EC 1.1.1.1). Catalysed by S-(hydroxymethyl)glutathione dehydrogenase / alcohol dehydrogenase: adhC (DABAL43B_2235); alcohol dehydrogenase, propanol-preferring: adh (DABAL43B_2119).
  5-Phosphoribosylamine <=> 5-Phospho-alpha-D-ribose 1-diphosphate. 5-Phosphoribosylamine + Diphosphate + L-Glutamate <=> L-Glutamine + 5-Phospho-alpha-D-ribose 1-diphosphate + H2O (R01072, EC 2.4.2.14). Catalysed by amidophosphoribosyltransferase: purF (DABAL43B_1737).
  L-Leucine <=> 4-Methyl-2-oxopentanoate. L-Leucine + 2-Oxoglutarate <=> 4-Methyl-2-oxopentanoate + L-Glutamate (R01090, EC 2.6.1.42). Catalysed by branched-chain amino acid aminotransferase: ilvE.
  Butanoyl-CoA <=> Crotonoyl-CoA. Butanoyl-CoA + FAD <=> FADH2 + Crotonoyl-CoA (R01175, EC 1.3.8.7). Catalysed by acyl-CoA dehydrogenase: fadE1 (DABAL43B_1145), DABAL43B_1508, fadE3 (DABAL43B_1511), fadE5 (DABAL43B_1519), DABAL43B_1638.
  (S)-3-Hydroxybutanoyl-CoA <=> Acetoacetyl-CoA. (S)-3-Hydroxybutanoyl-CoA + NAD+ <=> Acetoacetyl-CoA + NADH + H+ (R01975, EC 1.1.1.35). Catalysed by 3-hydroxyacyl-CoA dehydrogenase / enoyl-CoA hydratase / 3-hydroxybutyryl-CoA epimerase: DABAL43B_1139, fadB1 (DABAL43B_1517); 3-hydroxyacyl-CoA dehydrogenase / enoyl-CoA hydratase / 3-hydroxybutyryl-CoA epimerase / enoyl-CoA isomerase: fadB3 (DABAL43B_2537).
  N-Acetylornithine <=> N-Acetyl-L-glutamate 5-semialdehyde. N-Acetylornithine + 2-Oxoglutarate <=> N-Acetyl-L-glutamate 5-semialdehyde + L-Glutamate (R02283, EC 2.6.1.11). Catalysed by acetylornithine/N-succinyldiaminopimelate aminotransferase: argD1 (DABAL43B_1175), argD3 (DABAL43B_1417).
  Long-chain aldehyde <=> Long-chain acyl-CoA. Long-chain aldehyde + CoA + NADP+ <=> Long-chain acyl-CoA + NADPH + H+ (R02620, EC 1.2.1.-). Catalysed by fatty acyl-CoA reductase: DABAL43B_1762.
  Long-chain alcohol <=> Wax ester. Long-chain acyl-CoA + Long-chain alcohol <=> CoA + Wax ester (R13459, EC 2.3.1.75). Catalysed by wax synthase / diacylglycerol O-acyltransferase: DABAL43B_0295.
  (S)-3-Hydroxybutanoyl-CoA <=> Crotonoyl-CoA. (S)-3-Hydroxybutanoyl-CoA <=> Crotonoyl-CoA + H2O (R03026, EC 4.2.1.17). Catalysed by 3-hydroxyacyl-CoA dehydrogenase / enoyl-CoA hydratase / 3-hydroxybutyryl-CoA epimerase: DABAL43B_1139, fadB1; 3-hydroxyacyl-CoA dehydrogenase / enoyl-CoA hydratase / 3-hydroxybutyryl-CoA epimerase / enoyl-CoA isomerase: fadB3.
  (S)-2-Methylbutanoyl-CoA <=> 2-Methylbut-2-enoyl-CoA. (S)-2-Methylbutanoyl-CoA + Acceptor <=> 2-Methylbut-2-enoyl-CoA + Reduced acceptor (R03172, EC 1.3.8.7). Catalysed by acyl-CoA dehydrogenase: fadE1, DABAL43B_1508, fadE3, fadE5, DABAL43B_1638.
  (S,S)-Butane-2,3-diol <=> (S)-Acetoin. (S,S)-Butane-2,3-diol + NAD+ <=> (S)-Acetoin + NADH + H+ (R03707, EC 1.1.1.76). Catalysed by meso-butanediol dehydrogenase / (S,S)-butanediol dehydrogenase / diacetyl reductase: DABAL43B_2727.
  5-Phosphoribosylamine <=> 5'-Phosphoribosylglycinamide. ATP + 5-Phosphoribosylamine + Glycine <=> ADP + Orthophosphate + 5'-Phosphoribosylglycinamide (R04144, EC 6.3.4.13). Catalysed by phosphoribosylamine---glycine ligase: purD (DABAL43B_1421).
  5'-Phosphoribosylglycinamide <=> 5'-Phosphoribosyl-N-formylglycinamide. 10-Formyltetrahydrofolate + 5'-Phosphoribosylglycinamide <=> Tetrahydrofolate + 5'-Phosphoribosyl-N-formylglycinamide (R04325, EC 2.1.2.2). Catalysed by phosphoribosylglycinamide formyltransferase 1: purN (DABAL43B_2135).
  5'-Phosphoribosyl-N-formylglycinamide <=> 2-(Formamido)-N1-(5'-phosphoribosyl)acetamidine. ATP + 5'-Phosphoribosyl-N-formylglycinamide + L-Glutamine + H2O <=> ADP + Orthophosphate + 2-(Formamido)-N1-(5'-phosphoribosyl)acetamidine + L-Glutamate (R04463, EC 6.3.5.3). Catalysed by phosphoribosylformylglycinamidine synthase: purL (DABAL43B_0252).
  2-(Formamido)-N1-(5'-phosphoribosyl)acetamidine <=> Aminoimidazole ribotide. ATP + 2-(Formamido)-N1-(5'-phosphoribosyl)acetamidine <=> ADP + Orthophosphate + Aminoimidazole ribotide (R04208, EC 6.3.3.1). Catalysed by phosphoribosylformylglycinamidine cyclo-ligase: purM (DABAL43B_2134).
  Aminoimidazole ribotide <=> 5-Carboxyamino-1-(5-phospho-D-ribosyl)imidazole. ATP + Aminoimidazole ribotide + HCO3- <=> ADP + Orthophosphate + 5-Carboxyamino-1-(5-phospho-D-ribosyl)imidazole (R07404, EC 6.3.4.18). Catalysed by 5-(carboxyamino)imidazole ribonucleotide synthase: purK (DABAL43B_0354).
  5-Carboxyamino-1-(5-phospho-D-ribosyl)imidazole <=> 1-(5-Phospho-D-ribosyl)-5-amino-4-imidazolecarboxylate (R07405, EC 5.4.99.18). Catalysed by 5-(carboxyamino)imidazole ribonucleotide mutase: purE (DABAL43B_0355).
  1-(5-Phospho-D-ribosyl)-5-amino-4-imidazolecarboxylate <=> 1-(5'-Phosphoribosyl)-5-amino-4-(N-succinocarboxamide)-imidazole. ATP + 1-(5-Phospho-D-ribosyl)-5-amino-4-imidazolecarboxylate + L-Aspartate <=> ADP + Orthophosphate + 1-(5'-Phosphoribosyl)-5-amino-4-(N-succinocarboxamide)-imidazole (R04591, EC 6.3.2.6). Catalysed by phosphoribosylaminoimidazole-succinocarboxamide synthase: purC (DABAL43B_0182).
  1-(5'-Phosphoribosyl)-5-amino-4-(N-succinocarboxamide)-imidazole <=> 1-(5'-Phosphoribosyl)-5-amino-4-imidazolecarboxamide. 1-(5'-Phosphoribosyl)-5-amino-4-(N-succinocarboxamide)-imidazole <=> Fumarate + 1-(5'-Phosphoribosyl)-5-amino-4-imidazolecarboxamide (R04559, EC 4.3.2.2). Catalysed by adenylosuccinate lyase: purB (DABAL43B_1694).
  1-(5'-Phosphoribosyl)-5-amino-4-imidazolecarboxamide <=> 1-(5'-Phosphoribosyl)-5-formamido-4-imidazolecarboxamide. 10-Formyltetrahydrofolate + 1-(5'-Phosphoribosyl)-5-amino-4-imidazolecarboxamide <=> Tetrahydrofolate + 1-(5'-Phosphoribosyl)-5-formamido-4-imidazolecarboxamide (R04560, EC 2.1.2.3). Catalysed by phosphoribosylaminoimidazolecarboxamide formyltransferase / IMP cyclohydrolase: purH.
  (2S,3S)-3-Hydroxy-2-methylbutanoyl-CoA <=> 2-Methylacetoacetyl-CoA. (2S,3S)-3-Hydroxy-2-methylbutanoyl-CoA + NAD+ <=> 2-Methylacetoacetyl-CoA + NADH + H+ (R04203, EC 1.1.1.35). Catalysed by 3-hydroxyacyl-CoA dehydrogenase / enoyl-CoA hydratase / 3-hydroxybutyryl-CoA epimerase: DABAL43B_1139, fadB1; 3-hydroxyacyl-CoA dehydrogenase / enoyl-CoA hydratase / 3-hydroxybutyryl-CoA epimerase / enoyl-CoA isomerase: fadB3.
  (2S,3S)-3-Hydroxy-2-methylbutanoyl-CoA <=> 2-Methylbut-2-enoyl-CoA. (2S,3S)-3-Hydroxy-2-methylbutanoyl-CoA <=> 2-Methylbut-2-enoyl-CoA + H2O (R04204, EC 4.2.1.17). Catalysed by 3-hydroxyacyl-CoA dehydrogenase / enoyl-CoA hydratase / 3-hydroxybutyryl-CoA epimerase: DABAL43B_1139, fadB1; 3-hydroxyacyl-CoA dehydrogenase / enoyl-CoA hydratase / 3-hydroxybutyryl-CoA epimerase / enoyl-CoA isomerase: fadB3.
  2-Octaprenyl-6-methoxy-1,4-benzoquinone <=> 2-Octaprenyl-3-methyl-6-methoxy-1,4-benzoquinone. 2-Octaprenyl-6-methoxy-1,4-benzoquinone + S-Adenosyl-L-methionine <=> 2-Octaprenyl-3-methyl-6-methoxy-1,4-benzoquinone + S-Adenosyl-L-homocysteine (R04990). Catalysed by demethylmenaquinone methyltransferase / 2-methoxy-6-polyprenyl-1,4-benzoquinol methylase: ubiE.
  2-Octaprenyl-3-methyl-5-hydroxy-6-methoxy-1,4-benzoquinone <=> Ubiquinone-8. 2-Octaprenyl-3-methyl-5-hydroxy-6-methoxy-1,4-benzoquinone + S-Adenosyl-L-methionine <=> Ubiquinone-8 + S-Adenosyl-L-homocysteine (R05614, EC 2.1.1.64). Catalysed by 2-polyprenyl-6-hydroxyphenyl methylase / 3-demethylubiquinone-9 3-methyltransferase: ubiG.
  Ethanol <=> Acetaldehyde. Ethanol + Ubiquinone <=> Acetaldehyde + Ubiquinol (R09479, EC 1.1.5.5). Catalysed by alcohol dehydrogenase (quinone), cytochrome c subunit: DABAL43B_1894.
  meso-2,3-Butanediol <=> (R)-Acetoin. meso-2,3-Butanediol + NAD+ <=> (R)-Acetoin + NADH + H+ (R10505, EC 1.1.1.-). Catalysed by meso-butanediol dehydrogenase / (S,S)-butanediol dehydrogenase / diacetyl reductase: DABAL43B_2727.
  UDP-glucose <=> D-Glucose 1-phosphate. UTP + D-Glucose 1-phosphate <=> Diphosphate + UDP-glucose (R00289, EC 2.7.7.9). Catalysed by UTP--glucose-1-phosphate uridylyltransferase: galU (DABAL43B_0128).
  Enzyme N6-(dihydrolipoyl)lysine + NAD+ <=> Enzyme N6-(lipoyl)lysine + NADH + H+ (R07618, EC 1.8.1.4). Catalysed by dihydrolipoyl dehydrogenase: lpd, DABAL43B_0930.

This pathway is Biosynthesis of secondary metabolites - Psychrobacter sp. DAB_AL43B.
KEGG pathway psyc01110

[Modules complete in this genome]
  Valine/isoleucine biosynthesis, pyruvate => valine / 2-oxobutanoate => isoleucine (M00019)
  Shikimate pathway, phosphoenolpyruvate + erythrose-4P => chorismate (M00022)
  Tryptophan biosynthesis, chorismate => tryptophan (M00023)
  Phenylalanine biosynthesis, chorismate => phenylpyruvate => phenylalanine (M00024)
  Histidine biosynthesis, PRPP => histidine (M00026)
  Tyrosine biosynthesis, chorismate => arogenate => tyrosine (M00040)
  Glyoxylate cycle (M00012)
  Threonine biosynthesis, aspartate => homoserine => threonine (M00018)
  Leucine biosynthesis, 2-oxoisovalerate => 2-oxoisocaproate (M00432)
